One subsystem of Model Exported from COBRA Toolbox (emilpaulitz/PCM), a genome-scale metabolic model of an organism or community that the file does not name: 9 reactions and 3 genes.

1. (2R,3S)-3-methylmalate:NAD+ oxidoreductase, EC 1.1.1.85
   NADH + 2 H+, proton + 2-Oxobutanoate + CO2, carbon dioxide + 1.34583 prot_Q9SA14 -> D-erythro-3-Methylmalate + NAD+  (chloroplast)
   Genes: At1g31180

2. (2R,3S)-3-methylmalate:NAD+ oxidoreductase (reversible), EC 1.1.1.85
   D-erythro-3-Methylmalate + NAD+ + 1.34583 prot_Q9SA14 -> NADH + 2 H+, proton + 2-Oxobutanoate + CO2, carbon dioxide  (chloroplast)
   Genes: At1g31180

3. (2R,3S)-3-methylmalate:NAD+ oxidoreductase, EC 1.1.1.85
   NADH + 2 H+, proton + 2-Oxobutanoate + CO2, carbon dioxide + 1.33122 prot_P93832 -> D-erythro-3-Methylmalate + NAD+  (chloroplast)
   Genes: At1g80560

4. (2R,3S)-3-methylmalate:NAD+ oxidoreductase (reversible), EC 1.1.1.85
   D-erythro-3-Methylmalate + NAD+ + 1.33122 prot_P93832 -> NADH + 2 H+, proton + 2-Oxobutanoate + CO2, carbon dioxide  (chloroplast)
   Genes: At1g80560

5. (2R,3S)-3-methylmalate:NAD+ oxidoreductase, EC 1.1.1.85
   NADH + 2 H+, proton + 2-Oxobutanoate + CO2, carbon dioxide + 1.35549 prot_Q9FMT1 -> D-erythro-3-Methylmalate + NAD+  (chloroplast)
   Genes: At5g14200

6. (2R,3S)-3-methylmalate:NAD+ oxidoreductase (reversible), EC 1.1.1.85
   D-erythro-3-Methylmalate + NAD+ + 1.35549 prot_Q9FMT1 -> NADH + 2 H+, proton + 2-Oxobutanoate + CO2, carbon dioxide  (chloroplast)
   Genes: At5g14200

7. rxn05109, EC 2.3.3.21
   H2O, water + Pyruvate + [FA0705] CoA 2:0 [Acetyl coenzyme A] + H+, proton + 0.447002 prot_standard -> (R)-2-Methylmalate + CoA  (chloroplast)
   Note: Evidence and GPR from Uniprot or BRENDA

8. (R)-2-methylmalate hydro-lyase (2-methylmaleate-forming), EC 4.2.1.35
   (R)-2-Methylmalate + 0.447002 prot_standard -> H2O, water + 2-Methylmaleate  (chloroplast)
   Note: Evidence and GPR from Uniprot or BRENDA

9. 2-methylmaleate hydratase;, EC 4.2.1.35
   H2O, water + 2-Methylmaleate + 0.447002 prot_standard -> D-erythro-3-Methylmalate  (chloroplast)
   Note: Evidence and GPR from Uniprot or BRENDA

Subsystem: C5-Branched dibasic acid metabolism